GFM_MEintmetabat3163_SEED_model (celawson87/reverseEcology): One carbon pool by folate
Organism: an organism or community that the file does not name
5 reactions and 3 genes.
The model file names no subsystems; reactions are grouped by the subsystem or pathway that their identifiers have in BiGG, VMH, KEGG or MetaCyc, so a group may be only a fragment of its pathway.

1. 5-methyltetrahydrofolate:NADP+ oxidoreductase (rxn00910_c0), EC 1.7.99.5
   NADP + 5-Methyltetrahydrofolate <=> H+ + 5-10-Methylenetetrahydrofolate + NADPH  (cytosol_0)
   Genes: kb|g.236116.CDS.752

2. 5-methyltetrahydrofolate:NAD+ oxidoreductase (rxn04954_c0), EC 1.5.1.20
   5-Methyltetrahydrofolate + NAD <=> H+ + NADH + 5-10-Methylenetetrahydrofolate  (cytosol_0)
   Genes: kb|g.236116.CDS.752

3. 5,10-methylenetetrahydrofolate:NADP+ oxidoreductase (rxn00907_c0), EC 1.5.1.5
   NADP + 5-10-Methylenetetrahydrofolate <=> 5-10-Methenyltetrahydrofolate + NADPH  (cytosol_0)
   Genes: kb|g.236116.CDS.1169 and kb|g.236116.CDS.1169

4. 5,10-Methenyltetrahydrofolate 5-hydrolase(decyclizing) (rxn01211_c0), EC 3.5.4.9
   H2O + 5-10-Methenyltetrahydrofolate <=> 10-Formyltetrahydrofolate + H+  (cytosol_0)
   Genes: (kb|g.236116.CDS.1169 and kb|g.236116.CDS.1169) or kb|g.236116.CDS.206

5. Formate:tetrahydrofolate ligase (ADP-forming) (rxn00690_c0), EC 3.5.4.9
   ATP + Tetrahydrofolate + Formate <=> 10-Formyltetrahydrofolate + Phosphate + ADP  (cytosol_0)
   Genes: kb|g.236116.CDS.206